NAD salvage pathway I (PNC VI cycle) in an organism or community that the file does not name
Subsystem of output (mishakula-group/BioEMMA_article), a genome-scale metabolic model of an organism or community that the file does not name. It holds 8 reactions and 10 genes.

- H2O + NAD -> 2 H+ + AMP + Nicotinamide ribonucleotide in the cytosol. NAD+ phosphohydrolase (EC 3.6.1.22), encoded by BJKHBEAE_00833 or BJKHBEAE_01055 or BJKHBEAE_02137 or BJKHBEAE_03453 or BJKHBEAE_04067.
- ATP + Nicotinamide ribonucleotide <-> PPi + NAD in the cytosol. ATP:nicotinamide-nucleotide adenylyltransferase (EC 2.7.7.1), encoded by BJKHBEAE_02297 or BJKHBEAE_03140.
- H2O + Nicotinamide -> NH3 + Niacin in the cytosol. Nicotinamide amidohydrolase (EC 3.5.1.19), encoded by BJKHBEAE_00220.
- PRPP + Niacin -> PPi + Nicotinate ribonucleotide in the cytosol. Nicotinate D-ribonucleotide:diphosphate phosphoribosyltransferase (EC 6.3.4.21), encoded by BJKHBEAE_00472.
- ATP + Nicotinate ribonucleotide <-> PPi + Deamido-NAD in the cytosol. ATP:nicotinamide-nucleotide adenylyltransferase (EC 2.7.7.1), encoded by BJKHBEAE_02297 or BJKHBEAE_03140.
- NH3 + ATP + Deamido-NAD -> PPi + 2 H+ + NAD + AMP in the cytosol. deamido-NAD+:ammonia ligase (AMP-forming) (EC 6.3.1.5), encoded by BJKHBEAE_00248.
- H2O + Deamido-NAD -> 2 H+ + AMP + Nicotinate ribonucleotide in the cytosol. Deamino-NAD+ nucleotidohydrolase (EC 3.6.1.22), encoded by BJKHBEAE_00833 or BJKHBEAE_01055 or BJKHBEAE_02137 or BJKHBEAE_03453 or BJKHBEAE_04067.
- H2O + ATP + PRPP + Niacin -> PPi + Phosphate + H+ + ADP + Nicotinate ribonucleotide in the cytosol. nicotinic acid mononucleotide pyrophosphorylase (EC 6.3.4.21), encoded by BJKHBEAE_00472.